L-proline biosynthesis I in an organism or community that the file does not name
Subsystem of GCA_000828055.2 (dienerlab/2026_strain_course), a genome-scale metabolic model of an organism or community that the file does not name. It holds 9 reactions and 4 genes.

1. ATP:L-glutamate 5-phosphotransferase (rxn00179_c0), EC 2.7.2.11
   ATP + L-Glutamate ⇌ ADP + L-Glutamyl 5-phosphate  (cytosol)
   Genes: CP010523_2_4101
   KEGG R00239; MetaNetX MNXR100277

2. L-glutamate-5-semialdehyde:NADP+ 5-oxidoreductase (phosphorylating) (rxn02373_c0), EC 1.2.1.41
   H+ + NADPH + L-Glutamyl 5-phosphate → Phosphate + NADP + L-Glutamate5-semialdehyde  (cytosol)
   Genes: CP010523_2_4102
   KEGG R03313; MetaNetX MNXR99896

3. L-glutamate 5-semialdehyde dehydratase (spontaneous) (rxn02374_c0)
   L-Glutamate5-semialdehyde → H2O + H+ + 1-Pyrroline-5-carboxylate  (cytosol)
   KEGG R03314; MetaNetX MNXR99897

4. L-Proline:NAD+ 5-oxidoreductase (rxn00929_c0), EC 1.5.1.2
   2 H+ + NADH + 1-Pyrroline-5-carboxylate → NAD + L-Proline  (cytosol)
   Genes: CP010523_2_4052
   KEGG R01248; MetaNetX MNXR102303

5. proline oxidase (rxn13741_c0), EC 1.5.5.2
   L-Proline + Ubiquinone-8 → H+ + 1-Pyrroline-5-carboxylate + Ubiquinol-8  (cytosol)
   Genes: CP010523_2_3334 or CP010523_2_4052

6. L-Proline:NADP+ 5-oxidoreductase (rxn00931_c0), EC 1.5.1.2
   2 H+ + NADPH + 1-Pyrroline-5-carboxylate → NADP + L-Proline  (cytosol)
   Genes: CP010523_2_4052
   KEGG R01251; MetaNetX MNXR102302

7. trans-4-Hydroxy-L-proline:NAD+ 5-oxidoreductase (rxn02356_c0), EC 1.5.1.2
   NAD + trans-4-Hydroxy-L-proline → 2 H+ + NADH + 3-Hydroxy-L-1-pyrroline-5-carboxylate  (cytosol)
   Genes: CP010523_2_4052
   KEGG R03291; MetaNetX MNXR100698

8. trans-4-Hydroxy-L-proline:NADP+ 5-oxidoreductase (rxn02358_c0), EC 1.5.1.2
   NADP + trans-4-Hydroxy-L-proline → 2 H+ + NADPH + 3-Hydroxy-L-1-pyrroline-5-carboxylate  (cytosol)
   Genes: CP010523_2_4052
   KEGG R03293; MetaNetX MNXR100699

9. (S)-4-Amino-5-oxopentanoate:NADP+ 5-oxidoreductase (rxn02990_c0), EC 1.2.1.41
   NADPH + L-Glutamyl 1-phosphate → Phosphate + NADP + L-Glutamate1-semialdehyde  (cytosol)
   Genes: CP010523_2_4102